One subsystem of Cacetobut_824 (ErlonMendes/Engenharia-Quimica-MATLAB), a genome-scale metabolic model of Clostridium acetobutylicum ATCC 824: 3 reactions and 3 genes.

reaction | equation | compartment | EC | gene rule | PMID
homocysteine S-methyltransferase | L-Homocysteine + S-Adenosyl-L-methionine => H+ + 5,10-Methenyltetrahydrofolate + S-Adenosyl-L-homocysteine | cytoplasm | 2.1.1, 2.1.1.10 | CAC3348 | -
Phosphoglycolate phosphatase | H2O + 2-Phosphoglycolate => Phosphate + glycogen | cytoplasm | 3.1.3.18 | CAC0418 | -
5-dehydro-D-gluconate reductase | H+ + Nicotinamide adenine dinucleotide phosphate - reduced + 5-Dehydro-D-gluconate <=> Nicotinamide adenine dinucleotide phosphate + D-Gluconate | cytoplasm | - | CAC2607 | -

Genes: CAC3348, CAC0418, CAC2607

Subsystem: Enzymes of unknown specificity